Ribosome - Beijerinckiaceae bacterium MG08
KEGG pathway bbai03010
Organism: Beijerinckiaceae bacterium MG08 (Prokaryotes > Bacteria > Alphaproteobacteria > unclassified Beijerinckiaceae)
Derived from the reference map by orthology, which does not show that the pathway is active here.
Only part of this genome's gene assignments is listed here.
Class: Genetic Information Processing > Translation

Genes
* rplK (CU048_02255): large subunit ribosomal protein L11 [K02867]
* CU048_15345: 50S ribosomal protein L13 [K02871]
* CU048_02155: 50S ribosomal protein L16 [K02878]
* CU048_02110: 50S ribosomal protein L18 [K02881]
* rplU (CU048_08140): large subunit ribosomal protein L21 [K02888]
* rpmG (CU048_07015): large subunit ribosomal protein L33 [K02913]
* CU048_10415: 50S ribosomal protein L9 [K02939]
* rpsR (CU048_10405): small subunit ribosomal protein S18 [K02963]
* rpsB (CU048_14945): small subunit ribosomal protein S2 [K02967]
* rpsU (CU048_10675): small subunit ribosomal protein S21 [K02970]
* CU048_02120: 30S ribosomal protein S8 [K02994]
